MetaCyc:L-arginine biosynthesis I (via L-ornithine) in an organism or community that the file does not name
Subsystem of Model Exported from COBRA Toolbox (emilpaulitz/PCM), a genome-scale metabolic model of an organism or community that the file does not name. It holds 4 reactions and 4 genes.

- H2O, water + 2 Adenosine 5-triphosphate + Glutamine + Bicarbonate → 2 Adenosine 5-diphosphate + Orthophosphate + Glutamate + 2 H+, proton + Carbamoyl phosphate in the chloroplast. CBP synthase (EC 6.3.5.5), encoded by lcl_JAAGAX010000010.1_prot_KAF2300535.1_193 and lcl_JAAGAX010000018.1_prot_KAF2284358.1_1852. KEGG R00575.
- N-(L-Arginino)succinate ⇌ L-Arginine + 2 H+, proton + Fumarate in the chloroplast. 2-(Nomega-L-arginino)succinate arginine-lyase (fumarate-forming) (EC 4.3.2.1), no gene assigned.
- L-Ornithine + Carbamoyl phosphate ⇌ Orthophosphate + L-Citrulline in the chloroplast. Carbamoyl-phosphate:L-ornithine carbamoyltransferase (EC 2.1.3.3), encoded by lcl_JAAGAX010000001.1_prot_KAF2324598.1_441 or lcl_JAAGAX010000006.1_prot_KAF2310002.1_1487.
- Adenosine 5-triphosphate + Aspartate + L-Citrulline → Diphosphate, Pyrophosphate + Adenosine 5-monophosphate + N-(L-Arginino)succinate in the chloroplast. L-Citrulline:L-aspartate ligase (AMP-forming) (EC 6.3.4.5), no gene assigned.